PWY-8440 in an organism or community that the file does not name
Subsystem of SRR22360822_bin.23 (ParkinsonLab/Chicken_microbiome), a genome-scale metabolic model of an organism or community that the file does not name. It holds 12 reactions and 1 gene.

1. Adenosine:phosphate alpha-D-ribosyltransferase, EC 2.4.2.1
   Phosphate + Adenosine <=> Ribose 1-phosphate + Adenine  (cytosol)
   Genes: k141_85235_4347_3619

2. Deoxyadenosine:orthophosphate ribosyltransferase, EC 2.4.2.1
   Phosphate + Deoxyadenosine <=> Adenine + deoxyribose-1-phosphate  (cytosol)
   Genes: k141_85235_4347_3619

3. Deoxyguanosine:orthophosphate ribosyltransferase, EC 2.4.2.1
   Phosphate + Deoxyguanosine <=> Guanine + deoxyribose-1-phosphate  (cytosol)
   Genes: k141_85235_4347_3619

4. guanosine:phosphate alpha-D-ribosyltransferase, EC 2.4.2.1
   Phosphate + Guanosine <=> Ribose 1-phosphate + Guanine  (cytosol)
   Genes: k141_85235_4347_3619

5. inosine:phosphate alpha-D-ribosyltransferase, EC 2.4.2.1
   Phosphate + Inosine <=> Ribose 1-phosphate + HYXN  (cytosol)
   Genes: k141_85235_4347_3619

6. Deoxyinosine:orthophosphate ribosyltransferase, EC 2.4.2.1
   Phosphate + Deoxyinosine <=> HYXN + deoxyribose-1-phosphate  (cytosol)
   Genes: k141_85235_4347_3619

7. deoxyuridine:orthophosphate 2-deoxy-D-ribosyltransferase, EC 2.4.2.1
   Phosphate + Deoxyuridine <=> Uracil + deoxyribose-1-phosphate  (cytosol)
   Genes: k141_85235_4347_3619

8. purine-nucleoside:phosphate ribosyltransferase, EC 2.4.2.1
   Phosphate + Nebularine <=> Ribose 1-phosphate + Purine  (cytosol)
   Genes: k141_85235_4347_3619

9. L-Fuculose-1-phosphate lactaldehyde-lyase, EC 4.1.2.17
   L-Fuculose1-phosphate <=> Glycerone-phosphate + L-Lactaldehyde  (cytosol)

10. N-Ribosylnicotinamide:orthophosphate ribosyltransferase, EC 2.4.2.1
   Phosphate + N-Ribosylnicotinamide => H+ + Ribose 1-phosphate + Nicotinamide  (cytosol)
   Genes: k141_85235_4347_3619

11. Nicotinate D-ribonucleoside:orthophosphate ribosyltransferase, EC 2.4.2.1
   Phosphate + Nicotinate D-ribonucleoside => H+ + Ribose 1-phosphate + Niacin  (cytosol)
   Genes: k141_85235_4347_3619

12. Xanthosine:orthophosphate ribosyltransferase, EC 2.4.2.1
   Phosphate + Xanthosine => Ribose 1-phosphate + XAN  (cytosol)
   Genes: k141_85235_4347_3619